simpleRev_recon3 (sysbiolux/ISB705MetabolicNetworkModeling): Oxidative phosphorylation (part 3 of 3)
Organism: Homo sapiens
10 reactions and 101 genes.

reaction | equation | compartment | EC | gene rule | PMID
CYOOm2i | Oxygen [mitochondrion] + 8 H+ [mitochondrion] + 4 Ferrocytochrome C [mitochondrion] => 2 H2O [mitochondrion] + 4 Ferricytochrome C [mitochondrion] + 4 H+ [mitochondrial intermembrane space] | several | - | (UQCRC1 and UQCRH and MT-CYB and UQCR11 and UQCR10 and UQCRC2 and CYC1 and UQCRFS1 and UQCRQ and UQCRB and COX6A1 and COX7A2 and COX6B1 and COX7C and COX4I1 and COX7B and COX5B and COX6A2 and COX6C and COX7B2 and COX8A and COX5A and COX8C) or (UQCRC1 and UQCRH and UQCR10 and UQCR11 and MT-CYB and UQCRC2 and UQCRFS1 and CYC1 and UQCRQ and UQCRB and COX6A1 and COX7A2 and COX6B1 and COX7C and COX4I1 and COX7B and COX5B and COX6A2 and COX6C and COX7B2 and COX8A and COX5A and COX8C) | -